NAD metabolism in Leuconostoc mesenteroides
Subsystem of Leuconostoc_mesenteroides_subsp_cremoris_ATCC_19254 (opencobra/cobratoolbox), a genome-scale metabolic model of Leuconostoc mesenteroides. It holds 8 reactions and 5 genes.

reaction | equation | compartment | EC | gene rule | PMID
NADK: NAD kinase | ATP + Nicotinamide adenine dinucleotide -> Nicotinamide adenine dinucleotide phosphate + proton + ADP | cytosol | 2.7.1.23 | 586220.3.peg.1019 | -
NADK2: NAD kinase (dTTP) | Nicotinamide adenine dinucleotide + dTTP -> Nicotinamide adenine dinucleotide phosphate + proton + dTDP | cytosol | 2.7.1.23 | 586220.3.peg.1019 | -
NAPRT: NAPRTase | proton + 5-Phospho-alpha-D-ribose 1-diphosphate + Nicotinate -> Diphosphate + Nicotinate D-ribonucleotide | cytosol | 2.4.2.11 | 586220.3.peg.361 | -
NNATr: nicotinate-nucleotide adenylyltransferase | proton + ATP + Nicotinate D-ribonucleotide -> Diphosphate + Deamino-NAD+ | cytosol | 2.7.7.1, 2.7.7.18 | 586220.3.peg.1332 | -
NADS1: NAD synthase (nh3) | ATP + Ammonium + Deamino-NAD+ -> proton + AMP + Diphosphate + Nicotinamide adenine dinucleotide | cytosol | 6.3.1.5, 6.3.5.1 | 586220.3.peg.362 | -
NADS2: NAD synthase (glutamine-hydrolysing) | Water + ATP + L-glutamine + Deamino-NAD+ -> proton + AMP + Diphosphate + Nicotinamide adenine dinucleotide + L-glutamate(1-) | cytosol | 6.3.5.1 | - | -
NMNAT: nicotinamide-nucleotide adenylyltransferase | proton + ATP + NMN -> Diphosphate + Nicotinamide adenine dinucleotide | cytosol | 2.7.7.1, 2.7.7.18 | 586220.3.peg.338 | -
NMNPH: NMN phosphatase | proton + ADP + NMN -> ATP + N-Ribosylnicotinamide | cytosol | - | 586220.3.peg.338 | -